One subsystem of AGORA2 Escherichia coli 2848050, a genome-scale metabolic model of Escherichia coli 2848050, version 2.01: 3 reactions and 8 genes.

reaction | equation | compartment | EC | gene rule | PMID
Superoxide Dismutase | 2 proton + 2 superoxide -> Hydrogen peroxide + O2 | cytosol | 1.15.1.1 | EC2848050_RS21685 or (EC2848050_RS09205 or WP_000007283.1) or EC2848050_RS09155 or WP_001296937.1 | -
hydrogen peroxide reductase (thioredoxin) | Hydrogen peroxide + Reduced thioredoxin -> 2 Water + Oxidized thioredoxin | cytosol | 1.11.1.7 | EC2848050_RS20980 | -
Hydrogen-Peroxide:Hydrogen-Peroxide Oxidoreductase Ec:1.11.1.6 | 2 Hydrogen peroxide -> 2 Water + O2 | cytosol | 1.11.1.6 | (EC2848050_RS09595 or EC2848050_RS21925) or (EC2848050_RS21925 or EC2848050_RS09595) | -

Subsystem: ROS detoxification